A KEGG organism pathway
Organism: Trypanosoma brucei brucei (Eukaryotes > Protists > Euglenozoa > Kinetoplasts) (part 4 of 4)
Projected from a reference pathway through KEGG orthologs, so not all of it need apply to this organism.

Further reactions:
dGDP <=> dGMP. ATP + dGMP <=> ADP + dGDP (R02090, EC 2.7.4.8). Catalysed by guanylate kinase: Tb10.26.0200, Tb10.6k15.3960.
Links Enzyme N6-(lipoyl)lysine + 4-Methyl-2-oxopentanoate and [Dihydrolipoyllysine-residue (2-methylpropanoyl)transferase] S-(3-methylbutanoyl)dihydrolipoyllysine. 4-Methyl-2-oxopentanoate + Enzyme N6-(lipoyl)lysine <=> [Dihydrolipoyllysine-residue (2-methylpropanoyl)transferase] S-(3-methylbutanoyl)dihydrolipoyllysine + CO2 (R01702, EC 1.2.4.4). Catalysed by 2-oxoisovalerate dehydrogenase E1 component subunit alpha: Tb10.70.7550; 2-oxoisovalerate dehydrogenase E1 component subunit beta: Tb10.70.2900.
Pyridoxamine phosphate <=> Pyridoxamine. ATP + Pyridoxamine <=> ADP + Pyridoxamine phosphate (R02493, EC 2.7.1.35). Catalysed by pyridoxine kinase: Tb927.6.2740.
Estrone <=> Estradiol-17beta. Estradiol-17beta + NAD+ <=> Estrone + NADH + H+ (R02352, EC 1.1.1.62). Catalysed by 17beta-estradiol 17-dehydrogenase / very-long-chain 3-oxoacyl-CoA reductase: Tb927.5.1210.
Estriol <=> 16alpha-Hydroxyestrone. Estriol + NAD+ <=> 16alpha-Hydroxyestrone + NADH + H+ (R04681, EC 1.1.1.62). Catalysed by 17beta-estradiol 17-dehydrogenase / very-long-chain 3-oxoacyl-CoA reductase: Tb927.5.1210.
Estriol <=> 16alpha-Hydroxyestrone. Estriol + NADP+ <=> 16alpha-Hydroxyestrone + NADPH + H+ (R04682, EC 1.1.1.62). Catalysed by 17beta-estradiol 17-dehydrogenase / very-long-chain 3-oxoacyl-CoA reductase: Tb927.5.1210.
Estrone <=> Estradiol-17beta. Estradiol-17beta + NADP+ <=> Estrone + NADPH + H+ (R02353, EC 1.1.1.62). Catalysed by 17beta-estradiol 17-dehydrogenase / very-long-chain 3-oxoacyl-CoA reductase: Tb927.5.1210.
Thymidine <=> dTMP. ATP + Thymidine <=> ADP + dTMP (R01567, EC 2.7.1.21). Catalysed by thymidine kinase: Tb10.70.7270.
Thymidine <=> dTMP. dTMP + H2O <=> Thymidine + Orthophosphate (R01569, EC 3.1.3.89). Catalysed by 5'-deoxynucleotidase: Tb09.211.2190.
3-Oxopimeloyl-CoA <=> Glutaryl-CoA. 3-Oxopimeloyl-CoA + CoA <=> Glutaryl-CoA + Acetyl-CoA (R05586, EC 2.3.1.16). Catalysed by acetyl-CoA acyltransferase: Tb927.8.2540.
Biotin <=> Biotinyl-5'-AMP. ATP + Biotin <=> Diphosphate + Biotinyl-5'-AMP (R01074, EC 6.3.4.15). Catalysed by BirA family transcriptional regulator, biotin operon repressor / biotin---[acetyl-CoA-carboxylase] ligase: Tb11.01.1820.
Biotinyl-5'-AMP <=> Holo-[carboxylase]. Biotinyl-5'-AMP + Apo-[carboxylase] <=> AMP + Holo-[carboxylase] (R05145, EC 6.3.4.15). Catalysed by BirA family transcriptional regulator, biotin operon repressor / biotin---[acetyl-CoA-carboxylase] ligase: Tb11.01.1820.
HCO3- <=> CO2. HCO3- + H+ <=> CO2 + H2O (R10092, EC 4.2.1.1). Catalysed by carbonic anhydrase: Tb11.01.0290.
7,8-Dihydrobiopterin <=> Biopterin. 7,8-Dihydrobiopterin + NADP+ <=> Biopterin + NADPH + H+ (R12644, EC 1.5.1.33). Catalysed by pteridine reductase: Tb927.8.2210.
Tetrahydrobiopterin <=> Biopterin. Tetrahydrobiopterin + 2 NADP+ <=> Biopterin + 2 NADPH + 2 H+ (R01812, EC 1.5.1.33). Catalysed by pteridine reductase: Tb927.8.2210.
4a-Hydroxytetrahydrobiopterin <=> Dihydrobiopterin. 4a-Hydroxytetrahydrobiopterin <=> Dihydrobiopterin + H2O (R04734, EC 4.2.1.96). Catalysed by 4a-hydroxytetrahydrobiopterin dehydratase: Tb11.02.4890.
Tetrahydrobiopterin <=> 7,8-Dihydrobiopterin. Tetrahydrobiopterin + NADP+ <=> 7,8-Dihydrobiopterin + NADPH + H+ (R11765, EC 1.5.1.33). Catalysed by pteridine reductase: Tb927.8.2210.
Very-long-chain acyl-CoA <=> Very-long-chain trans-2,3-dehydroacyl-CoA. Very-long-chain acyl-CoA + NADP+ <=> Very-long-chain trans-2,3-dehydroacyl-CoA + NADPH + H+ (R10828, EC 1.3.1.93). Catalysed by very-long-chain enoyl-CoA reductase: Tb927.3.1840.
Sphinganine 1-phosphate <=> Ethanolamine phosphate. Sphinganine 1-phosphate <=> Ethanolamine phosphate + Hexadecanal (R02464, EC 4.1.2.27). Catalysed by sphinganine-1-phosphate aldolase: Tb927.6.3630.
Sphinganine <=> Sphinganine 1-phosphate. Sphinganine 1-phosphate + H2O <=> Sphinganine + Orthophosphate (R06520, EC 3.1.3.4). Catalysed by phospholipid phosphatase: Tb10.389.0020, Tb10.61.2970.
Sphingosine <=> Sphingosine 1-phosphate. Sphingosine 1-phosphate + H2O <=> Sphingosine + Orthophosphate (R06521, EC 3.1.3.4). Catalysed by phospholipid phosphatase: Tb10.389.0020, Tb10.61.2970.
N-Acylsphingosine <=> Ceramide 1-phosphate. Ceramide 1-phosphate + H2O <=> N-Acylsphingosine + Orthophosphate (R06522, EC 3.1.3.4). Catalysed by phospholipid phosphatase: Tb10.389.0020, Tb10.61.2970.
N-Acylsphingosine <=> Sphingomyelin. N-Acylsphingosine + Phosphatidylcholine <=> Sphingomyelin + 1,2-Diacyl-sn-glycerol (R08969, EC 2.7.8.27). Catalysed by sphingomyelin synthase / ceramide phosphoethanolamine synthase / phosphatidylethanolamine phospholipase C: Tb09.211.1000, Tb09.211.1010, Tb09.211.1030.
Propanoate <=> Propanoyl-CoA. ATP + Propanoate + CoA <=> AMP + Diphosphate + Propanoyl-CoA (R00925, EC 6.2.1.1). Catalysed by acetyl-CoA synthetase: Tb927.8.2520.
D-Tagatose 6-phosphate <=> D-Tagatose 1,6-bisphosphate. D-Tagatose 6-phosphate + ATP <=> D-Tagatose 1,6-bisphosphate + ADP (R03236, EC 2.7.1.11). Catalysed by 6-phosphofructokinase 1: Tb927.3.3270.
D-Tagatose 6-phosphate <=> D-Tagatose 1,6-bisphosphate. CTP + D-Tagatose 6-phosphate <=> CDP + D-Tagatose 1,6-bisphosphate (R03237, EC 2.7.1.11). Catalysed by 6-phosphofructokinase 1: Tb927.3.3270.
D-Tagatose 6-phosphate <=> D-Tagatose 1,6-bisphosphate. UTP + D-Tagatose 6-phosphate <=> UDP + D-Tagatose 1,6-bisphosphate (R03238, EC 2.7.1.11). Catalysed by 6-phosphofructokinase 1: Tb927.3.3270.
D-Tagatose 6-phosphate <=> D-Tagatose 1,6-bisphosphate. ITP + D-Tagatose 6-phosphate <=> IDP + D-Tagatose 1,6-bisphosphate (R03239, EC 2.7.1.11). Catalysed by 6-phosphofructokinase 1: Tb927.3.3270.
D-myo-Inositol 1,4,5-trisphosphate <=> 1D-myo-Inositol 1,4-bisphosphate. D-myo-Inositol 1,4,5-trisphosphate + H2O <=> 1D-myo-Inositol 1,4-bisphosphate + Orthophosphate (R03394, EC 3.1.3.56). Catalysed by inositol polyphosphate 5-phosphatase INPP5A: Tb11.02.4140.
1D-myo-Inositol 1,4-bisphosphate <=> myo-Inositol 4-phosphate. 1D-myo-Inositol 1,4-bisphosphate + H2O <=> myo-Inositol 4-phosphate + Orthophosphate (R03393, EC 3.1.3.57). Catalysed by inositol polyphosphate 1-phosphatase: Tb927.8.7170.
myo-Inositol 4-phosphate <=> myo-Inositol. myo-Inositol 4-phosphate + H2O <=> myo-Inositol + Orthophosphate (R01186, EC 3.1.3.25). Catalysed by myo-inositol-1(or 4)-monophosphatase: Tb927.5.2690.
4-Aminobutyraldehyde <=> 4-Aminobutanoate. 4-Aminobutyraldehyde + NADP+ + H2O <=> 4-Aminobutanoate + NADPH + H+ (R01986, EC 1.2.1.3). Catalysed by aldehyde dehydrogenase (NAD+): Tb927.6.3050.
4-Aminobutyraldehyde <=> 4-Aminobutanoate. 4-Aminobutyraldehyde + NAD+ + H2O <=> 4-Aminobutanoate + NADH + H+ (R02549, EC 1.2.1.3). Catalysed by aldehyde dehydrogenase (NAD+): Tb927.6.3050.
L-Glutamate 5-semialdehyde <=> L-Glutamate. L-Glutamate 5-semialdehyde + NAD+ + H2O <=> L-Glutamate + NADH + H+ (R00245, EC 1.2.1.88). Catalysed by 1-pyrroline-5-carboxylate dehydrogenase: Tb10.70.4280.
1-Alkyl-2-acylglycerol <=> 1-Alkyl-2-acylglycerophosphoethanolamine. CDP-ethanolamine + 1-Alkyl-2-acylglycerol <=> CMP + 1-Alkyl-2-acylglycerophosphoethanolamine (R06364, EC 2.7.8.1). Catalysed by ethanolaminephosphotransferase: Tb10.6k15.1570.
sn-Glycerol 3-phosphate <=> Glycerone phosphate. sn-Glycerol 3-phosphate + NAD+ <=> Glycerone phosphate + NADH + H+ (R00842, EC 1.1.1.8). Catalysed by glycerol-3-phosphate dehydrogenase (NAD+): Tb927.8.3530.
sn-Glycerol 3-phosphate <=> Glycerol. ATP + Glycerol <=> ADP + sn-Glycerol 3-phosphate (R00847, EC 2.7.1.30). Catalysed by glycerol kinase: Tb09.211.3540, Tb09.211.3550, Tb09.211.3560, Tb09.211.3570, Tb09.211.3590.
sn-Glycerol 3-phosphate <=> Glycerone phosphate. sn-Glycerol 3-phosphate + FAD <=> Glycerone phosphate + FADH2 (R00848, EC 1.1.5.3). Catalysed by glycerol-3-phosphate dehydrogenase: TB927.1.1130, Tb11.02.5280.
Acylglycerone phosphate <=> O-Alkylglycerone phosphate. Acylglycerone phosphate + Long-chain alcohol <=> O-Alkylglycerone phosphate + Long-chain acid anion (R04311, EC 2.5.1.26). Catalysed by alkyldihydroxyacetonephosphate synthase: Tb927.6.1500.
2-Acetyl-1-alkyl-sn-glycero-3-phosphocholine <=> 1-Organyl-2-lyso-sn-glycero-3-phosphocholine. Acetyl-CoA + 1-Organyl-2-lyso-sn-glycero-3-phosphocholine <=> CoA + 2-Acetyl-1-alkyl-sn-glycero-3-phosphocholine (R03437, EC 2.3.1.67). Catalysed by lysophosphatidylcholine acyltransferase / lyso-PAF acetyltransferase: Tb927.3.3360.
1-Organyl-2-lyso-sn-glycero-3-phosphocholine <=> 1-Radyl-2-acyl-sn-glycero-3-phosphocholine. Acyl-CoA + 1-Organyl-2-lyso-sn-glycero-3-phosphocholine <=> CoA + 1-Radyl-2-acyl-sn-glycero-3-phosphocholine (R03438, EC 2.3.1.23). Catalysed by lysophosphatidylcholine acyltransferase / lyso-PAF acetyltransferase: Tb927.3.3360.
2-Acetyl-1-alkyl-sn-glycero-3-phosphocholine <=> 1-Organyl-2-lyso-sn-glycero-3-phosphocholine. 2-Acetyl-1-alkyl-sn-glycero-3-phosphocholine + H2O <=> 1-Organyl-2-lyso-sn-glycero-3-phosphocholine + Acetate (R04452, EC 3.1.1.47). Catalysed by platelet-activating factor acetylhydrolase: Tb09.211.3650.
1,2-Diacyl-sn-glycerol <=> Triacylglycerol. Phospholipid + 1,2-Diacyl-sn-glycerol <=> Lysophospholipid + Triacylglycerol (R05333, EC 2.3.1.158). Catalysed by phospholipid:diacylglycerol acyltransferase: Tb11.01.4790.
3-(Methylthio)propanoate <=> 1,2-Dihydroxy-5-(methylthio)pent-1-en-3-one. 1,2-Dihydroxy-5-(methylthio)pent-1-en-3-one + Oxygen <=> 3-(Methylthio)propanoate + Formate + CO (R07363, EC 1.13.11.53). Catalysed by 1,2-dihydroxy-3-keto-5-methylthiopentene dioxygenase: Tb927.4.360.
1-Diphosinositol pentakisphosphate <=> 1D-myo-Inositol 1,5-bis(diphosphate) 2,3,4,6-tetrakisphosphate. ATP + 1-Diphosinositol pentakisphosphate <=> ADP + 1D-myo-Inositol 1,5-bis(diphosphate) 2,3,4,6-tetrakisphosphate (R10548, EC 2.7.4.21). Catalysed by inositol-hexakisphosphate 5-kinase: Tb927.7.4400.
Phytic acid <=> 5-PP-InsP5. ATP + Phytic acid <=> ADP + 5-PP-InsP5 (R09087, EC 2.7.4.21). Catalysed by inositol-hexakisphosphate 5-kinase: Tb927.7.4400.
1-Acylglycerol <=> 1,2-Diacyl-sn-glycerol. Acyl-CoA + 1-Acylglycerol <=> CoA + 1,2-Diacyl-sn-glycerol (R03755, EC 2.3.1.22). Catalysed by 2-acylglycerol O-acyltransferase 2: Tb927.3.1700.
1-Acylglycerol <=> 1,2-Diacyl-sn-glycerol. 2,3-Dehydroacyl-CoA + 1-Acylglycerol <=> CoA + 1,2-Diacyl-sn-glycerol (R03756, EC 2.3.1.22). Catalysed by 2-acylglycerol O-acyltransferase 2: Tb927.3.1700.
CDP-diacylglycerol <=> Phosphatidylglycerophosphate. CDP-diacylglycerol + sn-Glycerol 3-phosphate <=> CMP + Phosphatidylglycerophosphate (R01801, EC 2.7.8.5). Catalysed by CDP-diacylglycerol---glycerol-3-phosphate 3-phosphatidyltransferase: Tb927.8.1720.
Cardiolipin <=> Phosphatidylglycerol. 2 Phosphatidylglycerol <=> Cardiolipin + Glycerol (R07390, EC 2.7.8.-). Catalysed by cardiolipin synthase A/B: Tb927.4.2560.
D-Glucose 6-phosphate <=> D-Glucose. ATP + D-Glucose <=> ADP + D-Glucose 6-phosphate (R00299, EC 2.7.1.1). Catalysed by hexokinase: Tb10.70.5800, Tb10.70.5820.
D-Glucose 6-phosphate <=> D-Fructose 6-phosphate (R00771, EC 5.3.1.9). Catalysed by glucose-6-phosphate isomerase: PGI.
D-Glucose 6-phosphate <=> 1D-myo-Inositol 3-phosphate (R07324, EC 5.5.1.4). Catalysed by myo-inositol-1-phosphate synthase: Tb10.6k15.3600.
Cys-Gly <=> Glycine + L-Cysteine. Cys-Gly + H2O <=> L-Cysteine + Glycine (R00899, EC 3.4.11.1). Catalysed by leucyl aminopeptidase: Tb927.8.3060.
R-S-Cysteinylglycine <=> S-Substituted L-cysteine. R-S-Cysteinylglycine + H2O <=> S-Substituted L-cysteine + Glycine (R04951, EC 3.4.11.1). Catalysed by leucyl aminopeptidase: Tb927.8.3060.
Glutathione <=> 5-Oxoproline + Cys-Gly. Glutathione <=> Cys-Gly + 5-Oxoproline (R11861, EC 4.3.2.7). Catalysed by glutathione-specific gamma-glutamylcyclotransferase: Tb927.7.3220.
Glutathione disulfide <=> Glutathione. Hydrogen peroxide + 2 Glutathione <=> Glutathione disulfide + 2 H2O (R00274, EC 1.11.1.9). Catalysed by glutathione peroxidase: Tb11.01.7560.
Dolichyl diphosphate <=> Dolichyl phosphate. Dolichyl diphosphate + H2O <=> Dolichyl phosphate + Orthophosphate (R01004, EC 3.6.1.43). Catalysed by dolichyldiphosphatase: Tb927.6.1820.
P1,P3-Bis(5'-adenosyl) triphosphate <=> ADP. P1,P3-Bis(5'-adenosyl) triphosphate + H2O <=> ADP + AMP (R00187, EC 3.6.1.29). Catalysed by bis(5'-adenosyl)-triphosphatase: Tb927.8.2980.
L-Asparagine <=> L-Aspartate. ATP + L-Aspartate + Ammonia <=> AMP + Diphosphate + L-Asparagine (R00483, EC 6.3.1.1). Catalysed by aspartate--ammonia ligase: Tb927.7.1110.
IDP <=> IMP. IDP + H2O <=> IMP + Orthophosphate (R00961, EC 3.6.1.6). Catalysed by ectonucleoside triphosphate diphosphohydrolase 5/6: Tb927.7.1930.
ITP <=> IMP. ITP + H2O <=> IMP + Diphosphate (R00720, EC 3.6.1.66). Catalysed by XTP/dITP diphosphohydrolase: Tb10.6k15.0290.
ITP <=> IDP. ATP + IDP <=> ADP + ITP (R00722, EC 2.7.4.6). Catalysed by nucleoside-diphosphate kinase: Tb09.211.2560, Tb11.01.7800, Tb927.4.1720.
Dolichyl phosphate D-mannose <=> GDP-mannose + Dolichyl phosphate. GDP-mannose + Dolichyl phosphate <=> GDP + Dolichyl phosphate D-mannose (R01009, EC 2.4.1.83). Catalysed by dolichol-phosphate mannosyltransferase: Tb10.70.2610; dolichol phosphate-mannose biosynthesis regulatory protein: Tb09.160.4690.
D-Ribose <=> D-Ribose 5-phosphate. ATP + D-Ribose <=> ADP + D-Ribose 5-phosphate (R01051, EC 2.7.1.15). Catalysed by ribokinase: Tb11.03.0090.
ADP-ribose <=> D-Ribose 5-phosphate. ADP-ribose + H2O <=> AMP + D-Ribose 5-phosphate (R01054, EC 3.6.1.13, 3.6.1.-). Catalysed by ADP-ribose diphosphatase: Tb11.01.1570.
2-Oxosuccinamate <=> Oxaloacetate. 2-Oxosuccinamate + H2O <=> Oxaloacetate + Ammonia (R00348, EC 3.5.1.3). Catalysed by omega-amidase: Tb09.160.0770.
Deoxycytidine <=> dCMP. dCMP + H2O <=> Deoxycytidine + Orthophosphate (R01664, EC 3.1.3.89). Catalysed by 5'-deoxynucleotidase: Tb09.211.2190.
(R)-S-Lactoylglutathione <=> (R)-Lactate. (R)-S-Lactoylglutathione + H2O <=> Glutathione + (R)-Lactate (R01736, EC 3.1.2.6). Catalysed by hydroxyacylglutathione hydrolase: Tb927.4.1350, Tb927.6.1080.
Glutathionylspermidine <=> Spermidine + Glutathione. ATP + Glutathione + Spermidine <=> ADP + Orthophosphate + Glutathionylspermidine (R01917, EC 6.3.1.9). Catalysed by trypanothione synthetase/amidase: Tb927.2.4370.
Glutathionylspermidine <=> Spermidine + Glutathione. Glutathionylspermidine + H2O <=> Glutathione + Spermidine (R01918, EC 3.5.1.-). Catalysed by trypanothione synthetase/amidase: Tb927.2.4370.
D-Glucosamine <=> D-Glucosamine 6-phosphate. ATP + D-Glucosamine <=> ADP + D-Glucosamine 6-phosphate (R01961, EC 2.7.1.1). Catalysed by hexokinase: Tb10.70.5800, Tb10.70.5820.
Imidazole-4-acetaldehyde <=> Imidazole-4-acetate. Imidazole-4-acetaldehyde + NAD+ + H2O <=> Imidazole-4-acetate + NADH + H+ (R04065, EC 1.2.1.3). Catalysed by aldehyde dehydrogenase (NAD+): Tb927.6.3050.
Prostaglandin F2alpha <=> Prostaglandin H2. Prostaglandin H2 + NADPH + H+ <=> Prostaglandin F2alpha + NADP+ (R02264, EC 1.1.1.-). Catalysed by 9,11-endoperoxide prostaglandin H2 reductase: Tb11.02.2310.
Nicotinamide D-ribonucleotide <=> NAD+. ATP + Nicotinamide D-ribonucleotide <=> Diphosphate + NAD+ (R00137, EC 2.7.7.1, 2.7.7.18). Catalysed by nicotinamide mononucleotide adenylyltransferase: Tb927.5.2640.
Cysteamine <=> Hypotaurine. Cysteamine + Oxygen <=> Hypotaurine (R02467, EC 1.13.11.19). Catalysed by cysteamine dioxygenase: Tb927.7.5810.
Deoxycytidine <=> Deoxyuridine. Deoxycytidine + H2O <=> Deoxyuridine + Ammonia (R02485, EC 3.5.4.5). Catalysed by cytidine deaminase: Tb09.160.1680.
Deoxyuridine <=> dUMP. ATP + Deoxyuridine <=> ADP + dUMP (R02099, EC 2.7.1.21). Catalysed by thymidine kinase: Tb10.70.7270.
Deoxyuridine <=> dUMP. dUMP + H2O <=> Deoxyuridine + Orthophosphate (R02102, EC 3.1.3.89). Catalysed by 5'-deoxynucleotidase: Tb09.211.2190.
Prostaglandin E2 <=> Prostaglandin H2. Prostaglandin H2 <=> Prostaglandin E2 (R02265, EC 5.3.99.3). Catalysed by microsomal prostaglandin-E synthase 2: Tb927.7.3500.
beta-D-Fructose 6-phosphate <=> alpha-D-Glucose 6-phosphate. alpha-D-Glucose 6-phosphate <=> beta-D-Fructose 6-phosphate (R02740, EC 5.3.1.9). Catalysed by glucose-6-phosphate isomerase: PGI.
2-Deoxy-D-ribose 5-phosphate <=> D-Glyceraldehyde 3-phosphate. 2-Deoxy-D-ribose 5-phosphate <=> D-Glyceraldehyde 3-phosphate + Acetaldehyde (R01066, EC 4.1.2.4). Catalysed by deoxyribose-phosphate aldolase: Tb927.7.5680.
2-Deoxy-D-ribose 5-phosphate <=> Deoxyribose. 2-Deoxy-D-ribose 5-phosphate + ADP <=> Deoxyribose + ATP (R02750, EC 2.7.1.15). Catalysed by ribokinase: Tb11.03.0090.
3-Oxoacyl-[acyl-carrier protein] <=> (3R)-3-Hydroxyacyl-[acyl-carrier protein]. (3R)-3-Hydroxyacyl-[acyl-carrier protein] + NADP+ <=> 3-Oxoacyl-[acyl-carrier protein] + NADPH + H+ (R02767, EC 1.1.1.100). Catalysed by 3-oxoacyl-[acyl-carrier protein] reductase: Tb927.2.5210.
XTP <=> Xanthosine 5'-phosphate. XTP + H2O <=> Xanthosine 5'-phosphate + Diphosphate (R02720, EC 3.6.1.66). Catalysed by XTP/dITP diphosphohydrolase: Tb10.6k15.0290.
Pantetheine <=> Pantetheine 4'-phosphate. ATP + Pantetheine <=> ADP + Pantetheine 4'-phosphate (R02971, EC 2.7.1.33). Catalysed by type II pantothenate kinase: Tb11.02.5190.
4-Trimethylammoniobutanal <=> 4-Trimethylammoniobutanoate. 4-Trimethylammoniobutanal + NAD+ + H2O <=> 4-Trimethylammoniobutanoate + NADH + H+ (R03283, EC 1.2.1.3). Catalysed by aldehyde dehydrogenase (NAD+): Tb927.6.3050.
Phylloquinone <=> Vitamin K1 epoxide. Phylloquinone + Oxidized dithiothreitol + H2O <=> Vitamin K1 epoxide + Dithiothreitol (R03511, EC 1.17.4.4). Catalysed by vitamin-K-epoxide reductase (warfarin-sensitive): Tb927.2.4840.
Carbamate <=> Carbamoyl phosphate. ATP + Carbamate <=> ADP + Carbamoyl phosphate (R01395, EC 6.3.5.5). Catalysed by carbamoyl-phosphate synthase: Tb927.5.3800.
D-Allose 6-phosphate <=> D-Allulose 6-phosphate (R09030, EC 5.3.1.6). Catalysed by ribose 5-phosphate isomerase B: Tb11.01.0700.
Hydrogen selenide <=> Selenophosphoric acid. ATP + Hydrogen selenide + H2O <=> AMP + Selenophosphoric acid + Orthophosphate (R03595, EC 2.7.9.3). Catalysed by selenide, water dikinase: Tb10.6k15.0990.
Selenophosphoric acid <=> L-Selenocysteinyl-tRNA(Sec). O-Phosphoseryl-tRNA(Sec) + Selenophosphoric acid + H2O <=> L-Selenocysteinyl-tRNA(Sec) + 2 Orthophosphate (R08224, EC 2.9.1.2). Catalysed by O-phospho-L-seryl-tRNASec:L-selenocysteinyl-tRNA synthase: Tb11.01.4640.
Glutaminyl-tRNA <=> L-Glutamine. ATP + L-Glutamine + tRNA(Gln) <=> AMP + Diphosphate + Glutaminyl-tRNA (R03652, EC 6.1.1.18). Catalysed by glutaminyl-tRNA synthetase: Tb09.160.3730.
Glutathionylspermidine <=> Trypanothione. ATP + Glutathionylspermidine + Glutathione <=> ADP + Orthophosphate + Trypanothione (R03822, EC 6.3.1.9). Catalysed by trypanothione synthetase/amidase: Tb927.2.4370.
Trypanothione <=> Trypanothione disulfide. Trypanothione + NADP+ <=> Trypanothione disulfide + NADPH + H+ (R03821, EC 1.8.1.12). Catalysed by trypanothione-disulfide reductase: Tb10.406.0520.
Tryparedoxin <=> Tryparedoxin disulfide. Tryparedoxin + ROOH <=> Tryparedoxin disulfide + H2O + ROH (R08360, EC 1.11.1.-). Catalysed by cytosolic tryparedoxin peroxidase, trypanosomatid typical 2-Cys peroxiredoxin: Tb09.160.4250, Tb09.160.4280; mitochondrial tryparedoxin peroxidase, trypanosomatid typical 2-Cys peroxiredoxin: Tb927.8.1990; glutathione peroxidase-type tryparedoxin peroxidase: Tb927.7.1120, Tb927.7.1130, Tb927.7.1140.
Tryparedoxin <=> Tryparedoxin disulfide. 2'-Deoxyribonucleoside diphosphate + Tryparedoxin disulfide + H2O <=> Ribonucleoside diphosphate + Tryparedoxin (R08363, EC 1.17.4.1). Catalysed by ribonucleoside-diphosphate reductase subunit M1: Tb11.02.5720; ribonucleoside-diphosphate reductase subunit M2: Tb11.v4.0004, Tb11.v4.0005, Tb11.v4.0006, Tb11.v4.0007.
3-Hydroxyisovaleryl-CoA <=> 3-Methylcrotonyl-CoA. 3-Hydroxyisovaleryl-CoA <=> 3-Methylcrotonyl-CoA + H2O (R04137, EC 4.2.1.17). Catalysed by enoyl-CoA hydratase: Tb927.3.4850.
2-Acyl-1-alkyl-sn-glycero-3-phosphate <=> 1-Alkyl-2-acylglycerol. 2-Acyl-1-alkyl-sn-glycero-3-phosphate + H2O <=> 1-Alkyl-2-acylglycerol + Orthophosphate (R04162, EC 3.1.3.4). Catalysed by phospholipid phosphatase: Tb10.389.0020, Tb10.61.2970.
(2S,3S)-3-Hydroxy-2-methylbutanoyl-CoA <=> 2-Methylacetoacetyl-CoA. (2S,3S)-3-Hydroxy-2-methylbutanoyl-CoA + NAD+ <=> 2-Methylacetoacetyl-CoA + NADH + H+ (R04203, EC 1.1.1.35). Catalysed by 3-hydroxyacyl-CoA dehydrogenase: Tb927.2.4130.
(2S,3S)-3-Hydroxy-2-methylbutanoyl-CoA <=> 2-Methylbut-2-enoyl-CoA. (2S,3S)-3-Hydroxy-2-methylbutanoyl-CoA <=> 2-Methylbut-2-enoyl-CoA + H2O (R04204, EC 4.2.1.17). Catalysed by enoyl-CoA hydratase: Tb927.3.4850.
2-Aminoethylphosphonate <=> CMP-2-aminoethylphosphonate. CTP + 2-Aminoethylphosphonate <=> Diphosphate + CMP-2-aminoethylphosphonate (R04247, EC 2.7.7.14). Catalysed by ethanolamine-phosphate cytidylyltransferase: Tb11.01.5730.
CMP-2-aminoethylphosphonate <=> Diacylglyceryl-2-aminoethylphosphonate. CMP-2-aminoethylphosphonate + 1,2-Diacyl-sn-glycerol <=> CMP + Diacylglyceryl-2-aminoethylphosphonate (R04920, EC 2.7.8.1). Catalysed by ethanolaminephosphotransferase: Tb10.6k15.1570.
O-1-Alk-1-enyl-2-acyl-sn-glycero-3-phosphoethanolamine <=> 1-Alkyl-2-acylglycerophosphoethanolamine. 1-Alkyl-2-acylglycerophosphoethanolamine + 2 Ferrocytochrome b5 + Oxygen + 2 H+ <=> O-1-Alk-1-enyl-2-acyl-sn-glycero-3-phosphoethanolamine + 2 Ferricytochrome b5 + 2 H2O (R04571, EC 1.14.19.77). Catalysed by plasmanylethanolamine desaturase: Tb10.70.5480.
O-1-Alk-1-enyl-2-acyl-sn-glycero-3-phosphoethanolamine <=> 1-Alkenyl-2-acylglycerol. O-1-Alk-1-enyl-2-acyl-sn-glycero-3-phosphoethanolamine + CMP <=> 1-Alkenyl-2-acylglycerol + CDP-ethanolamine (R07384, EC 2.7.8.1). Catalysed by ethanolaminephosphotransferase: Tb10.6k15.1570.
5-Hydroxyindoleacetaldehyde <=> 5-Hydroxyindoleacetate. 5-Hydroxyindoleacetaldehyde + NAD+ + H2O <=> 5-Hydroxyindoleacetate + H+ + NADH (R04903, EC 1.2.1.3). Catalysed by aldehyde dehydrogenase (NAD+): Tb927.6.3050.
Se-Methyl-L-selenocysteine <=> Methaneselenol. Se-Methyl-L-selenocysteine + H2O <=> Pyruvate + Ammonia + Methaneselenol (R09366, EC 4.4.1.13). Catalysed by kynurenine---oxoglutarate transaminase / cysteine-S-conjugate beta-lyase / glutamine---phenylpyruvate transaminase: Tb10.389.1810.
L-Selenocystathionine <=> Selenohomocysteine. L-Selenocystathionine + H2O <=> Selenohomocysteine + Ammonia + Pyruvate (R04941, EC 4.4.1.13). Catalysed by kynurenine---oxoglutarate transaminase / cysteine-S-conjugate beta-lyase / glutamine---phenylpyruvate transaminase: Tb10.389.1810.
Selenohomocysteine <=> L-Selenomethionine. Selenohomocysteine + 5-Methyltetrahydropteroyltri-L-glutamate <=> L-Selenomethionine + Tetrahydropteroyltri-L-glutamate (R09365, EC 2.1.1.14). Catalysed by 5-methyltetrahydropteroyltriglutamate--homocysteine methyltransferase: Tb927.8.2610.
L-Selenomethionine <=> Selenomethionyl-tRNA(Met). ATP + L-Selenomethionine + tRNA(Met) <=> AMP + Diphosphate + Selenomethionyl-tRNA(Met) (R04773, EC 6.1.1.10). Catalysed by methionyl-tRNA synthetase: Tb10.70.6470.
trans-3-Chloroacrylic acid <=> trans-3-Chloroallyl aldehyde. trans-3-Chloroallyl aldehyde + H2O <=> trans-3-Chloroacrylic acid + 2 H+ (R05237, EC 1.2.1.3). Catalysed by aldehyde dehydrogenase (NAD+): Tb927.6.3050.
cis-3-Chloroacrylic acid <=> cis-3-Chloroallyl aldehyde. cis-3-Chloroallyl aldehyde + H2O <=> cis-3-Chloroacrylic acid + 2 H+ (R05238, EC 1.2.1.3). Catalysed by aldehyde dehydrogenase (NAD+): Tb927.6.3050.
Chloroacetic acid <=> Chloroacetaldehyde. Chloroacetaldehyde + NAD+ + H2O <=> Chloroacetic acid + NADH + H+ (R05286, EC 1.2.1.3). Catalysed by aldehyde dehydrogenase (NAD+): Tb927.6.3050.
1-Phosphatidyl-1D-myo-inositol 3,5-bisphosphate <=> 1-Phosphatidyl-1D-myo-inositol 3-phosphate. ATP + 1-Phosphatidyl-1D-myo-inositol 3-phosphate <=> ADP + 1-Phosphatidyl-1D-myo-inositol 3,5-bisphosphate (R05802, EC 2.7.1.150). Catalysed by 1-phosphatidylinositol-3-phosphate 5-kinase: Tb11.47.0002.
1-(1-Alkenyl)-sn-glycero-3-phosphoethanolamine <=> 1-(1-Alkenyl)-sn-glycero-3-phosphate. 1-(1-Alkenyl)-sn-glycero-3-phosphoethanolamine + H2O <=> 1-(1-Alkenyl)-sn-glycero-3-phosphate + Ethanolamine (R07388, EC 3.1.4.39). Catalysed by lysophospholipase D: Tb11.01.0580.
(R)-Lipoate <=> Lipoyl-AMP. ATP + (R)-Lipoate <=> Diphosphate + Lipoyl-AMP (R07770, EC 6.3.1.20). Catalysed by lipoate---protein ligase: Tb927.8.630.
Glutathionylspermidine <=> Trypanothione. Trypanothione + H2O <=> Glutathione + Glutathionylspermidine (R08350, EC 3.5.1.-). Catalysed by trypanothione synthetase/amidase: Tb927.2.4370.
Phosphatidylinositol-3,4,5-trisphosphate <=> 1-Phosphatidyl-1D-myo-inositol 3,4-bisphosphate. Phosphatidylinositol-3,4,5-trisphosphate + H2O <=> 1-Phosphatidyl-1D-myo-inositol 3,4-bisphosphate + Orthophosphate (R09827, EC 3.1.3.36). Catalysed by inositol polyphosphate 5-phosphatase INPP5B/F: Tb09.160.4180.
2,3-Epoxymenaquinone <=> Menaquinone. 2,3-Epoxymenaquinone + Dithiothreitol <=> Menaquinone + Oxidized dithiothreitol + H2O (R09992, EC 1.17.4.4). Catalysed by vitamin-K-epoxide reductase (warfarin-sensitive): Tb927.2.4840.
Very-long-chain (3R)-3-hydroxyacyl-CoA <=> Very-long-chain 3-oxoacyl-CoA. Very-long-chain (3R)-3-hydroxyacyl-CoA + NADP+ <=> Very-long-chain 3-oxoacyl-CoA + NADPH + H+ (R10826, EC 1.1.1.330). Catalysed by 17beta-estradiol 17-dehydrogenase / very-long-chain 3-oxoacyl-CoA reductase: Tb927.5.1210.
Very-long-chain (3R)-3-hydroxyacyl-CoA <=> Very-long-chain trans-2,3-dehydroacyl-CoA. Very-long-chain (3R)-3-hydroxyacyl-CoA <=> Very-long-chain trans-2,3-dehydroacyl-CoA + H2O (R10827, EC 4.2.1.134). Catalysed by very-long-chain (3R)-3-hydroxyacyl-CoA dehydratase: Tb10.406.0290.
(S)-2-Aminobutanoate <=> 2-Oxobutanoate. (S)-2-Aminobutanoate + 2-Oxoglutarate <=> 2-Oxobutanoate + L-Glutamate (R10991, EC 2.6.1.42). Catalysed by branched-chain amino acid aminotransferase: Tb927.2.4590, Tb927.2.4610.
(S)-2-Aminobutanoate <=> gamma-L-Glutamyl-L-2-aminobutyrate. ATP + L-Glutamate + (S)-2-Aminobutanoate <=> ADP + Orthophosphate + gamma-L-Glutamyl-L-2-aminobutyrate (R10993, EC 6.3.2.2). Catalysed by glutamate---cysteine ligase catalytic subunit: Tb10.389.1360.
gamma-L-Glutamyl-L-2-aminobutyrate <=> Ophthalmate. ATP + gamma-L-Glutamyl-L-2-aminobutyrate + Glycine <=> ADP + Orthophosphate + Ophthalmate (R10994, EC 6.3.2.3). Catalysed by glutathione synthase: Tb927.7.4000.
(R)-Lipoate <=> Enzyme N6-(lipoyl)lysine. ATP + (R)-Lipoate + [Lipoyl-carrier protein]-L-lysine <=> Protein N6-(lipoyl)lysine + AMP + Diphosphate (R11143, EC 6.3.1.20). Catalysed by lipoate---protein ligase: Tb927.8.630.
(R)-Lipoate <=> Lipoylprotein. ATP + (R)-Lipoate + Glycine cleavage system H <=> Lipoylprotein + AMP + Diphosphate (R12433, EC 6.3.1.20). Catalysed by lipoate---protein ligase: Tb927.8.630.
Dihydrolipoate <=> Dihydrolipoyl-AMP. ATP + Dihydrolipoate <=> Dihydrolipoyl-AMP + Diphosphate (R12434). Catalysed by lipoate---protein ligase: Tb927.8.630.
C22972 <=> C22966 + Hexadecanoic acid. C22972 + H2O <=> C22966 + Hexadecanoic acid (R12687, EC 3.-.-.-). Catalysed by GPI inositol-deacylase: Tb927.3.2610.
Acyl-[acyl-carrier protein] + Malonyl-[acyl-carrier protein] <=> 3-Oxoacyl-[acyl-carrier protein] + CO2 + Acyl-carrier protein (R02768, EC 2.3.1.179). Catalysed by 3-oxoacyl-[acyl-carrier-protein] synthase II: Tb927.2.3910.

Other genes on the map:
Tb09.211.4700: reiske iron-sulfur protein mitochondrial precursor [K00411; EC 7.1.1.8]
Tb927.8.1890: cytochrome c1, heme protein, mitochondrial precursor [K00413]
Tb927.4.4990: ubiquinol-cytochrome C reductase, putative [K00416]
Tb927.8.7430: mitochondrial hinge protein, putative [K00416]
Tb10.70.2970: hypothetical protein, conserved [K00417]
Tb927.8.6000: fatty acid desaturase, putative [K00507; EC 1.14.19.1]
Tb10.389.1170: P-type H+-ATPase, putative [K01535; EC 7.1.2.1]
Tb10.389.1180: P-type H+-ATPase, putative [K01535; EC 7.1.2.1]
Tb10.70.6340: ATPase subunit 9, putative [K02128]
Tb11.02.2950: ATPase subunit 9, putative [K02128]
Tb927.7.1470: ATPase subunit 9, putative [K02128]
Tb927.7.7420: ATP synthase alpha chain, mitochondrial precursor [K02132]
Tb927.7.7430: ATP synthase alpha chain, mitochondrial precursor [K02132]
Tb927.3.1380: ATP synthase beta chain, mitochondrial precursor [K02133; EC 7.1.2.2]
Tb927.6.4990: ATP synthase, epsilon chain, putative [K02134]
Tb10.100.0070: ATP synthase F1 subunit gamma [K02136]
Tb10.70.7480: ATP synthase, putative [K02144]
Tb927.4.1080: V-type ATPase, A subunit, putative [K02145; EC 7.1.2.2]
Tb927.5.550: vacuolar ATP synthase, putative [K02146]
Tb11.01.3560: vacuolar ATP synthase subunit B, putative [K02147]
Tb10.61.2840: vacuolar ATP synthase subunit c, putative [K02148]
Tb10.70.3600: vacuolar ATP synthase subunit D, putative [K02149]
Tb11.01.1190: ATP synthase, putative [K02150]
TB927.1.3820: ATP synthase subunit, putative [K02151]
Tb927.8.2310: (H+)-ATPase G subunit, putative [K02152]
Tb11.01.0415: hypothetical protein, conserved [K02153]
Tb927.5.1300: vacuolar proton translocating ATPase subunit A, putative [K02154]
Tb10.100.0090: vacuolar ATP synthase, putative [K02155]
Tb11.02.5470: vacuolar type H+ ATPase subunit, putative [K02155]
Tb927.8.2100: vacuolar ATP synthase 16 kDa proteolipid subunit, putative [K02155]
Tb10.70.4380: cytochrome C oxidase assembly protein, putative [K02258]
Tb927.3.2650: cytochrome c oxidase copper chaperone, putative [K02260]
Tb10.100.0160: cytochrome C oxidase subunit VI, putative [K02267]
Tb11.01.8520: glucosamine-6-phosphate isomerase, putative [K02564; EC 3.5.99.6]
Tb927.6.5050: V-type ATPase, C subunit, putative [K03661]
Tb10.6k15.0960: NADH dehydrogenase [K03885; EC 1.6.5.9]
Tb09.244.2620: hypothetical protein, conserved [K03953]
Tb927.3.860: acyl carrier protein, mitochondrial precursor, putative [K03955]
Tb10.100.0100: GPI transamidase component GAA1 [K05289]
Tb10.61.3060: GPI-anchor transamidase subunit 8 (GPI8) [K05290]
Tb927.8.5120: cytochrome c [K08738]
Tb927.2.3080: fatty acid desaturase, putative [K10256; EC 1.14.19.6, 1.14.19.22]
Tb10.61.0380: glycerol uptake protein, putative [K25162]

The pathway described above: Metabolic pathways - Trypanosoma brucei brucei
KEGG pathway tbr01100

Modules complete in this genome:
Methionine degradation (M00035)
Adenine ribonucleotide biosynthesis, IMP => ADP,ATP (M00049)
Guanine ribonucleotide biosynthesis, IMP => GDP,GTP (M00050)
Polyamine biosynthesis, arginine => ornithine => putrescine (M00134)
Deoxyribonucleotide biosynthesis, ADP/GDP/CDP/UDP => dATP/dGTP/dCTP/dUTP (M00053)
Leucine degradation, leucine => acetoacetate + acetyl-CoA (M00036)
beta-Oxidation, acyl-CoA synthesis (M00086)
Citrate cycle, first carbon oxidation, oxaloacetate => 2-oxoglutarate (M00010)
Glycolysis, core module involving three-carbon compounds (M00002)
Gluconeogenesis, oxaloacetate => fructose-6P (M00003)
Pentose phosphate pathway (Pentose phosphate cycle) (M00004)
PRPP biosynthesis, ribose-5P => PRPP (M00005)
Pentose phosphate pathway, oxidative phase, glucose-6P => ribulose-5P (M00006)
Glycolysis (Embden-Meyerhof pathway), glucose => pyruvate (M00001)
Fatty acid elongation in endoplasmic reticulum (M00415)
Pentose phosphate pathway, non-oxidative phase, fructose-6P => ribose-5P (M00007)
Acylglycerol degradation (M00098)
Glycine cleavage system (M00621)
Pyruvate oxidation, pyruvate => acetyl-CoA (M00307)
Phosphatidylethanolamine (PE) biosynthesis, ethanolamine => PE (M00092)
Lipoic acid biosynthesis, plants and bacteria, octanoyl-ACP => dihydrolipoyl-E2/H (M00881)
UDP-GlcNAc biosynthesis, eukaryotes, Fru-6P => UDP-GlcNAc (M00892)
Pyrimidine deoxyribonucleotide biosynthesis, UDP => dTTP (M00938)
Proline degradation, proline => glutamate (M00970)
GDP-L-Fuc biosynthesis, GDP-Man => GDP-L-Fuc (M01016)
GDP-Man biosynthesis, Man => GDP-Man (M01015)
GDP-Man biosynthesis, Fru-6P => GDP-Man (M01000)

Related pathways:
Glycolysis / Gluconeogenesis; Citrate cycle (TCA cycle); Pentose phosphate pathway; Pentose and glucuronate interconversions; Fructose and mannose metabolism; Galactose metabolism; Ascorbate and aldarate metabolism; Fatty acid biosynthesis; Fatty acid elongation; Fatty acid degradation; Steroid biosynthesis; Ubiquinone and other terpenoid-quinone biosynthesis; Oxidative phosphorylation; Arginine biosynthesis; Purine metabolism; Pyrimidine metabolism; Alanine, aspartate and glutamate metabolism; Glycine, serine and threonine metabolism; Cysteine and methionine metabolism; Valine, leucine and isoleucine degradation; Valine, leucine and isoleucine biosynthesis; Lysine degradation; Arginine and proline metabolism; Histidine metabolism; Tyrosine metabolism; Tryptophan metabolism; Phenylalanine, tyrosine and tryptophan biosynthesis; beta-Alanine metabolism; Phosphonate and phosphinate metabolism; Selenocompound metabolism; Glutathione metabolism; Starch and sucrose metabolism; N-Glycan biosynthesis; Other glycan degradation; Various types of N-glycan biosynthesis; Amino sugar and nucleotide sugar metabolism; Biosynthesis of various nucleotide sugars; Glycerolipid metabolism; Inositol phosphate metabolism; Glycosylphosphatidylinositol (GPI)-anchor biosynthesis; Glycerophospholipid metabolism; Ether lipid metabolism; Arachidonic acid metabolism; alpha-Linolenic acid metabolism; Sphingolipid metabolism; Pyruvate metabolism; Glyoxylate and dicarboxylate metabolism; Propanoate metabolism; Butanoate metabolism; One carbon pool by folate; Carbon fixation by Calvin cycle; Thiamine metabolism; Riboflavin metabolism; Vitamin B6 metabolism; Nicotinate and nicotinamide metabolism; Pantothenate and CoA biosynthesis; Biotin metabolism; Lipoic acid metabolism; Folate biosynthesis; Porphyrin metabolism; Terpenoid backbone biosynthesis; Nitrogen metabolism; Biosynthesis of unsaturated fatty acids
